KBase model GCF_000250635.1: Carotenoid biosynthesis
Organism: Saprospira grandis str. Lewin
3 reactions and 1 gene.
The model file names no subsystems; reactions are grouped by the subsystem or pathway that their identifiers have in BiGG, VMH, KEGG or MetaCyc, so a group may be only a fragment of its pathway.

1. Geranylgeranyl-diphosphate:geranylgeranyl-diphosphate geranylgeranyltransferase, EC 2.5.1.32, 2.5.1.99
   2 Geranylgeranyl diphosphate => PPi + H+ + Prephytoene diphosphate  (cytosol)
   Genes: SGRA_RS13260

2. prephytoene diphosphate:geranylgeranyl-diphosphate geranylgeranyltransferase, EC 2.5.1.32
   Prephytoene diphosphate => PPi + H+ + 15-cis-Phytoene  (cytosol)
   Genes: SGRA_RS13260

3. prephytoene diphosphate:geranylgeranyl-diphosphate geranylgeranyltransferase, EC 2.5.1.32
   Prephytoene diphosphate => PPi + H+ + Phytoene  (cytosol)
   Genes: SGRA_RS13260